S. cerevisiae iND750 (saragcorreia/consensus_tsmm): Fatty Acid Biosynthesis
Organism: Saccharomyces cerevisiae S288C
63 reactions and 21 genes.

1. acetyl-CoA C-acetyltransferase, EC 2.3.1.9
   2 Acetyl-CoA => Acetoacetyl-CoA + Coenzyme A  (cytosol)
   Genes: ERG10

2. acetyl-CoA C-acetyltransferase, mitochondrial, EC 2.3.1.9
   2 Acetyl-CoA => Acetoacetyl-CoA + Coenzyme A  (mitochondria)
   Genes: ERG10

3. acetyl-CoA carboxylase, reversible reaction, EC 6.4.1.2
   Acetyl-CoA + ATP + Bicarbonate <=> ADP + H+ + Malonyl-CoA + Phosphate  (cytosol)
   Genes: ACC1

4. fatty acid synthase (n-C10:0), EC 2.3.1.85
   3 H+ + Malonyl-CoA + 2 Nicotinamide adenine dinucleotide phosphate - reduced + octanoate (n-C8:0) => CO2 + Coenzyme A + Decanoate (n-C10:0) + H2O + 2 Nicotinamide adenine dinucleotide phosphate  (cytosol)
   Genes: (ACB1) and (ACC1) and (FAS1 and FAS2)

5. fatty acid synthase (n-C12:0), EC 2.3.1.85
   Decanoate (n-C10:0) + 3 H+ + Malonyl-CoA + 2 Nicotinamide adenine dinucleotide phosphate - reduced => CO2 + Coenzyme A + Dodecanoate (n-C12:0) + H2O + 2 Nicotinamide adenine dinucleotide phosphate  (cytosol)
   Genes: (ACB1) and (ACC1) and (FAS1 and FAS2)

6. fatty-acyl-ACP hydrolase, EC 3.1.2.14
   Dodecanoyl-ACP (n-C12:0ACP) + H2O <=> acyl carrier protein + Dodecanoate (n-C12:0) + H+  (cytosol)
   Genes: FAS1 and FAS2

7. Acetyl-CoA ACP transacylase, EC 2.3.1.38
   acyl carrier protein + Acetyl-CoA <=> Acetyl-ACP + Coenzyme A  (cytosol)
   Genes: FAS1 and FAS2

8. fatty-acyl-ACP hydrolase, EC 3.1.2.14
   H2O + Myristoyl-ACP (n-C14:0ACP) <=> acyl carrier protein + H+ + tetradecanoate (n-C14:0)  (cytosol)
   Genes: FAS1 and FAS2

9. fatty-acyl-ACP hydrolase, EC 3.1.2.14
   H2O + cis-tetradec-7-enoyl-[acyl-carrier protein] (n-C14:1) <=> acyl carrier protein + H+ + tetradecenoate (n-C14:1)  (cytosol)
   Genes: FAS1 and FAS2

10. fatty-acyl-ACP hydrolase, EC 3.1.2.14
   H2O + Palmitoyl-ACP (n-C16:0ACP) <=> acyl carrier protein + H+ + Hexadecanoate (n-C16:0)  (cytosol)
   Genes: FAS1 and FAS2

11. fatty-acyl-ACP hydrolase, EC 3.1.2.14
   H2O + cis-hexadec-9-enoyl-[acyl-carrier protein] (n-C16:1) <=> acyl carrier protein + H+ + Hexadecenoate (n-C16:1)  (cytosol)
   Genes: FAS1 and FAS2

12. fatty-acyl-ACP hydrolase, EC 3.1.2.14
   H2O + Octadecanoyl-ACP (n-C18:0ACP) <=> acyl carrier protein + H+ + octadecanoate (n-C18:0)  (cytosol)
   Genes: FAS1 and FAS2

13. fatty-acyl-ACP hydrolase, EC 3.1.2.14
   H2O + cis-octadec-11-enoyl-[acyl-carrier protein] (n-C18:1) <=> acyl carrier protein + H+ + octadecenoate (n-C18:1)  (cytosol)
   Genes: FAS1 and FAS2

14. fatty-acyl-ACP hydrolase, EC 3.1.2.14
   H2O + Octadecynoyl-ACP (n-C18:2ACP) <=> acyl carrier protein + H+ + octadecadienoate (n-C18:2)  (cytosol)
   Genes: FAS1 and FAS2

15. Malonyl-CoA-ACP transacylase, EC 2.3.1.39
   acyl carrier protein + Malonyl-CoA <=> Coenzyme A + Malonyl-[acyl-carrier protein]  (cytosol)
   Genes: FAS1 and FAS2

16. fatty-acid--CoA ligase (octadecynoate), EC 6.2.1.3
   ATP + Coenzyme A + octadecadienoate (n-C18:2) <=> AMP + Octadecynoyl-CoA (n-C18:2CoA) + Diphosphate  (cytosol)
   Genes: (FAA4) or (FAA3) or (FAA1)

17. fatty-acid--CoA ligase (octadecenoate), EC 6.2.1.3
   ATP + Coenzyme A + octadecenoate (n-C18:1) <=> AMP + Octadecenoyl-CoA (n-C18:1CoA) + Diphosphate  (cytosol)
   Genes: (FAA1) or (FAA4) or (FAA3)

18. Oleoyl-CoA desaturase (n-C18:1CoA -> n-C18:2CoA), EC 1.14.19.1
   H+ + Nicotinamide adenine dinucleotide phosphate - reduced + O2 + Octadecenoyl-CoA (n-C18:1CoA) => 2 H2O + Nicotinamide adenine dinucleotide phosphate + Octadecynoyl-CoA (n-C18:2CoA)  (cytosol)

19. fatty-acid--CoA ligase (octadecanoate), EC 6.2.1.3
   ATP + Coenzyme A + octadecanoate (n-C18:0) <=> AMP + Diphosphate + Stearoyl-CoA (n-C18:0CoA)  (cytosol)
   Genes: (FAA1) or (FAA4) or (FAA3)

20. stearoyl-CoA desaturase (n-C18:0CoA -> n-C18:1CoA), EC 1.14.19.1
   H+ + Nicotinamide adenine dinucleotide phosphate - reduced + O2 + Stearoyl-CoA (n-C18:0CoA) => 2 H2O + Nicotinamide adenine dinucleotide phosphate + Octadecenoyl-CoA (n-C18:1CoA)  (cytosol)
   Genes: OLE1

21. fatty acid synthase (n-C24:0), lumped reaction, EC 2.3.1.85
   9 H+ + 3 Malonyl-CoA + 6 Nicotinamide adenine dinucleotide phosphate - reduced + octadecanoate (n-C18:0) => 3 CO2 + 3 Coenzyme A + 3 H2O + 6 Nicotinamide adenine dinucleotide phosphate + tetracosanoate (n-C24:0)  (cytosol)
   Genes: ELO2

22. fatty acid synthase (n-C26:0), EC 2.3.1.85
   3 H+ + Malonyl-CoA + 2 Nicotinamide adenine dinucleotide phosphate - reduced + tetracosanoate (n-C24:0) => CO2 + Coenzyme A + H2O + hexacosanoate (n-C26:0) + 2 Nicotinamide adenine dinucleotide phosphate  (cytosol)
   Genes: ELO3

23. fatty-acid--CoA ligase (hexadecenoate), EC 6.2.1.3
   ATP + Coenzyme A + Hexadecenoate (n-C16:1) <=> AMP + Hexadecenoyl-CoA (n-C16:1CoA) + Diphosphate  (cytosol)
   Genes: (FAA1) or (FAA4) or (FAA3)

24. fatty-acid--CoA ligase (hexadecanoate), EC 6.2.1.3
   ATP + Coenzyme A + Hexadecanoate (n-C16:0) <=> AMP + Palmitoyl-CoA (n-C16:0CoA) + Diphosphate  (cytosol)
   Genes: (FAA1) or (FAA4) or (FAA3)

25. Palmitoyl-CoA desaturase (n-C16:0CoA -> n-C16:1CoA), EC 1.14.19.1
   H+ + Nicotinamide adenine dinucleotide phosphate - reduced + O2 + Palmitoyl-CoA (n-C16:0CoA) => 2 H2O + Hexadecenoyl-CoA (n-C16:1CoA) + Nicotinamide adenine dinucleotide phosphate  (cytosol)
   Genes: OLE1

26. fatty-acyl-CoA synthase (n-C18:0CoA), EC 2.3.1.86
   3 H+ + Malonyl-CoA + 2 Nicotinamide adenine dinucleotide phosphate - reduced + Palmitoyl-CoA (n-C16:0CoA) => CO2 + Coenzyme A + H2O + 2 Nicotinamide adenine dinucleotide phosphate + Stearoyl-CoA (n-C18:0CoA)  (cytosol)
   Genes: (ACB1) and (ACC1) and (FAS1 and FAS2)

27. fatty acid synthase (n-C18:0), EC 2.3.1.85
   3 H+ + Hexadecanoate (n-C16:0) + Malonyl-CoA + 2 Nicotinamide adenine dinucleotide phosphate - reduced => CO2 + Coenzyme A + H2O + 2 Nicotinamide adenine dinucleotide phosphate + octadecanoate (n-C18:0)  (cytosol)
   Genes: (ACB1) and (ACC1) and (FAS1 and FAS2)

28. fatty-acid--CoA ligase (tetradecenoate), EC 6.2.1.3
   ATP + Coenzyme A + tetradecenoate (n-C14:1) <=> AMP + Diphosphate + Tetradecenoyl-CoA (n-C14:1CoA)  (cytosol)
   Genes: (FAA1) or (FAA4) or (FAA3)

29. fatty-acid--CoA ligase (tetradecanoate), EC 6.2.1.3
   ATP + Coenzyme A + tetradecanoate (n-C14:0) <=> AMP + Diphosphate + Tetradecanoyl-CoA (n-C14:0CoA)  (cytosol)
   Genes: (FAA1) or (FAA4) or (FAA3)

30. Myristicoyl-CoA desaturase (n-C14:0CoA -> n-C14:1CoA), EC 1.14.19.1
   H+ + Nicotinamide adenine dinucleotide phosphate - reduced + O2 + Tetradecanoyl-CoA (n-C14:0CoA) => 2 H2O + Nicotinamide adenine dinucleotide phosphate + Tetradecenoyl-CoA (n-C14:1CoA)  (cytosol)

31. fatty-acyl-CoA synthase (n-C16:0CoA), EC 2.3.1.86
   3 H+ + Malonyl-CoA + 2 Nicotinamide adenine dinucleotide phosphate - reduced + Tetradecanoyl-CoA (n-C14:0CoA) => CO2 + Coenzyme A + H2O + 2 Nicotinamide adenine dinucleotide phosphate + Palmitoyl-CoA (n-C16:0CoA)  (cytosol)
   Genes: (ACB1) and (FAS1 and FAS2) and (ACC1)

32. fatty acid synthase (n-C16:0), EC 2.3.1.85
   3 H+ + Malonyl-CoA + 2 Nicotinamide adenine dinucleotide phosphate - reduced + tetradecanoate (n-C14:0) => CO2 + Coenzyme A + H2O + Hexadecanoate (n-C16:0) + 2 Nicotinamide adenine dinucleotide phosphate  (cytosol)
   Genes: (ACB1) and (FAS1 and FAS2) and (ACC1)

33. fatty acid synthase (n-C14:0), EC 2.3.1.85
   Dodecanoate (n-C12:0) + 3 H+ + Malonyl-CoA + 2 Nicotinamide adenine dinucleotide phosphate - reduced => CO2 + Coenzyme A + H2O + 2 Nicotinamide adenine dinucleotide phosphate + tetradecanoate (n-C14:0)  (cytosol)
   Genes: (ACB1) and (FAS1 and FAS2) and (ACC1)

34. fatty acyl-CoA synthase (n-C10:0CoA), EC 2.3.1.86
   3 H+ + Malonyl-CoA + 2 Nicotinamide adenine dinucleotide phosphate - reduced + Octanoyl-CoA (n-C8:0CoA) => CO2 + Coenzyme A + Decanoyl-CoA (n-C10:0CoA) + H2O + 2 Nicotinamide adenine dinucleotide phosphate  (cytosol)
   Genes: (ACB1) and (FAS1 and FAS2) and (ACC1)

35. fatty-acyl-CoA synthase (n-C12:0CoA), EC 2.3.1.86
   Decanoyl-CoA (n-C10:0CoA) + 3 H+ + Malonyl-CoA + 2 Nicotinamide adenine dinucleotide phosphate - reduced => CO2 + Coenzyme A + Dodecanoyl-CoA (n-C12:0CoA) + H2O + 2 Nicotinamide adenine dinucleotide phosphate  (cytosol)
   Genes: (ACB1) and (ACC1) and (FAS1 and FAS2)

36. fatty-acyl-CoA synthase (n-C14:0CoA), EC 2.3.1.86
   Dodecanoyl-CoA (n-C12:0CoA) + 3 H+ + Malonyl-CoA + 2 Nicotinamide adenine dinucleotide phosphate - reduced => CO2 + Coenzyme A + H2O + 2 Nicotinamide adenine dinucleotide phosphate + Tetradecanoyl-CoA (n-C14:0CoA)  (cytosol)
   Genes: (ACB1) and (ACC1) and (FAS1 and FAS2)

37. fatty acyl-CoA synthase (n-C8:0CoA), lumped reaction, EC 2.3.1.86
   Acetyl-CoA + 9 H+ + 3 Malonyl-CoA + 6 Nicotinamide adenine dinucleotide phosphate - reduced => 3 CO2 + 3 Coenzyme A + 3 H2O + 6 Nicotinamide adenine dinucleotide phosphate + Octanoyl-CoA (n-C8:0CoA)  (cytosol)
   Genes: (ACB1) and (FAS1 and FAS2) and (ACC1)

38. fatty acid synthase (n-C8:0), lumped reaction, EC 2.3.1.85
   Acetyl-CoA + 8 H+ + 3 Malonyl-CoA + 6 Nicotinamide adenine dinucleotide phosphate - reduced => 3 CO2 + 4 Coenzyme A + 2 H2O + 6 Nicotinamide adenine dinucleotide phosphate + octanoate (n-C8:0)  (cytosol)
   Genes: (ACB1) and (ACC1) and (FAS1 and FAS2)

39. fatty-acid--CoA ligase (decanoate), peroxisomal, EC 6.2.1.3
   ATP + Coenzyme A + Decanoate (n-C10:0) <=> AMP + Decanoyl-CoA (n-C10:0CoA) + Diphosphate  (peroxisome)
   Genes: FAA2

40. fatty-acid--CoA ligase (dodecanoate), peroxisomal, EC 6.2.1.3
   ATP + Coenzyme A + Dodecanoate (n-C12:0) <=> AMP + Dodecanoyl-CoA (n-C12:0CoA) + Diphosphate  (peroxisome)
   Genes: FAA2

41. fatty-acid--CoA ligase (tetradecanoate), peroxisomal, EC 6.2.1.3
   ATP + Coenzyme A + tetradecanoate (n-C14:0) <=> AMP + Diphosphate + Tetradecanoyl-CoA (n-C14:0CoA)  (peroxisome)
   Genes: FAA2

42. fatty-acid--CoA ligase (tetradecenoate), peroxisomal, EC 6.2.1.3
   ATP + Coenzyme A + tetradecenoate (n-C14:1) <=> AMP + Diphosphate + Tetradecenoyl-CoA (n-C14:1CoA)  (peroxisome)
   Genes: FAA2

43. fatty-acid--CoA ligase (hexadecanoate), peroxisomal, EC 6.2.1.3
   ATP + Coenzyme A + Hexadecanoate (n-C16:0) <=> AMP + Palmitoyl-CoA (n-C16:0CoA) + Diphosphate  (peroxisome)
   Genes: FAA2

44. fatty-acid--CoA ligase (hexadecenoate), peroxisomal, EC 6.2.1.3
   ATP + Coenzyme A + Hexadecenoate (n-C16:1) <=> AMP + Hexadecenoyl-CoA (n-C16:1CoA) + Diphosphate  (peroxisome)
   Genes: FAA2

45. fatty-acid--CoA ligase (n-C24:0), peroxisomal, EC 6.2.1.3
   ATP + Coenzyme A + tetracosanoate (n-C24:0) <=> AMP + Diphosphate + tetracosanoyl-CoA (n-C24:0CoA)  (peroxisome)
   Genes: FAT1

46. fatty-acid--CoA ligase (n-C26:0), peroxisomal, EC 6.2.1.3
   ATP + Coenzyme A + hexacosanoate (n-C26:0) <=> AMP + Hexacosanoyl-CoA (n-C26:0CoA) + Diphosphate  (peroxisome)
   Genes: FAT1

47. fatty-acid--CoA ligase (octanoate), peroxisomal, EC 6.2.1.2
   ATP + Coenzyme A + octanoate (n-C8:0) <=> AMP + Octanoyl-CoA (n-C8:0CoA) + Diphosphate  (peroxisome)
   Genes: FAA2

48. _3-hydroxyacyl-CoA dehydrogenase, EC 1.1.1.35
   (S)-3-Hydroxyacyl-CoA + Nicotinamide adenine dinucleotide <=> 3-Oxoacyl-CoA + H+ + Nicotinamide adenine dinucleotide - reduced  (peroxisome)
   Genes: FOX2

49. _3-ketoacyl-CoA thiolase, peroxisomal, EC 2.3.1.16
   3-Oxoacyl-CoA + Coenzyme A => Acetyl-CoA + Acyl-CoA  (peroxisome)
   Genes: POT1

50. NAD diphosphatase, peroxisomal, EC 3.6.1.22
   H2O + Nicotinamide adenine dinucleotide => AMP + 2 H+ + NMN  (peroxisome)
   Genes: NPY1

51. nicotinamide-nucleotide adenylyltransferase, EC 2.7.7.1
   ATP + H+ + NMN => Nicotinamide adenine dinucleotide + Diphosphate  (cytosol)
   Genes: NMA2

52. Acetyl-CoA ACP transacylase, EC 2.3.1.38
   acyl carrier protein + Acetyl-CoA <=> Acetyl-ACP + Coenzyme A  (mitochondria)
   Genes: CEM1

53. fatty acyl-ACP synthase (n-C8:0ACP), mitochondrial, lumped reaction
   Acetyl-ACP + 9 H+ + 3 Malonyl-[acyl-carrier protein] + 6 Nicotinamide adenine dinucleotide phosphate - reduced => 3 acyl carrier protein + 3 CO2 + 3 H2O + 6 Nicotinamide adenine dinucleotide phosphate + Octanoyl-ACP (n-C8:0ACP)  (mitochondria)
   Genes: (ACP1) and (CEM1) and (OAR1) and (MCT1)

54. Malonyl-CoA-ACP transacylase, mitochondrial, EC 2.3.1.39
   acyl carrier protein + Malonyl-CoA <=> Coenzyme A + Malonyl-[acyl-carrier protein]  (mitochondria)
   Genes: MCT1

55. fatty-acyl-ACP synthase (n-C10:0ACP), mitochondrial
   3 H+ + Malonyl-[acyl-carrier protein] + 2 Nicotinamide adenine dinucleotide phosphate - reduced + Octanoyl-ACP (n-C8:0ACP) => acyl carrier protein + CO2 + Decanoyl-ACP (n-C10:0ACP) + H2O + 2 Nicotinamide adenine dinucleotide phosphate  (mitochondria)
   Genes: (ACP1) and (CEM1) and (OAR1) and (MCT1)

56. fatty-acyl-ACP synthase (n-C12:0ACP), mitochondrial
   Decanoyl-ACP (n-C10:0ACP) + 3 H+ + Malonyl-[acyl-carrier protein] + 2 Nicotinamide adenine dinucleotide phosphate - reduced => acyl carrier protein + CO2 + Dodecanoyl-ACP (n-C12:0ACP) + H2O + 2 Nicotinamide adenine dinucleotide phosphate  (mitochondria)
   Genes: (ACP1) and (CEM1) and (OAR1) and (MCT1)

57. fatty-acyl-ACP synthase (n-C14:0ACP), mitochondrial
   Dodecanoyl-ACP (n-C12:0ACP) + 3 H+ + Malonyl-[acyl-carrier protein] + 2 Nicotinamide adenine dinucleotide phosphate - reduced => acyl carrier protein + CO2 + H2O + Myristoyl-ACP (n-C14:0ACP) + 2 Nicotinamide adenine dinucleotide phosphate  (mitochondria)
   Genes: (ACP1) and (CEM1) and (OAR1) and (MCT1)

58. fatty-acyl-ACP synthase (n-C16:0ACP), mitochondrial
   3 H+ + Malonyl-[acyl-carrier protein] + Myristoyl-ACP (n-C14:0ACP) + 2 Nicotinamide adenine dinucleotide phosphate - reduced => acyl carrier protein + CO2 + H2O + 2 Nicotinamide adenine dinucleotide phosphate + Palmitoyl-ACP (n-C16:0ACP)  (mitochondria)
   Genes: (ACP1) and (OAR1) and (CEM1) and (MCT1)

59. fatty-acyl-ACP synthase (n-C18:0ACP), mitochondrial
   3 H+ + Malonyl-[acyl-carrier protein] + 2 Nicotinamide adenine dinucleotide phosphate - reduced + Palmitoyl-ACP (n-C16:0ACP) => acyl carrier protein + CO2 + H2O + 2 Nicotinamide adenine dinucleotide phosphate + Octadecanoyl-ACP (n-C18:0ACP)  (mitochondria)
   Genes: (ACP1) and (CEM1) and (OAR1) and (MCT1)

60. fatty-acyl-ACP synthase (n-C18:1ACP), mitochondrial
   4 H+ + Malonyl-[acyl-carrier protein] + 3 Nicotinamide adenine dinucleotide phosphate - reduced + O2 + Palmitoyl-ACP (n-C16:0ACP) => acyl carrier protein + CO2 + 3 H2O + 3 Nicotinamide adenine dinucleotide phosphate + cis-octadec-11-enoyl-[acyl-carrier protein] (n-C18:1)  (mitochondria)
   Genes: (ACP1) and (OAR1) and (CEM1) and (MCT1)

61. fatty-acyl-ACP synthase (n-C18:2ACP), mitochondrial
   5 H+ + Malonyl-[acyl-carrier protein] + 4 Nicotinamide adenine dinucleotide phosphate - reduced + 2 O2 + Palmitoyl-ACP (n-C16:0ACP) => acyl carrier protein + CO2 + 5 H2O + 4 Nicotinamide adenine dinucleotide phosphate + Octadecynoyl-ACP (n-C18:2ACP)  (mitochondria)
   Genes: (ACP1) and (OAR1) and (CEM1) and (MCT1)

62. fatty-acyl-ACP synthase (n-C16:1ACP), mitochondrial
   4 H+ + Malonyl-[acyl-carrier protein] + Myristoyl-ACP (n-C14:0ACP) + 3 Nicotinamide adenine dinucleotide phosphate - reduced + O2 => acyl carrier protein + CO2 + 3 H2O + cis-hexadec-9-enoyl-[acyl-carrier protein] (n-C16:1) + 3 Nicotinamide adenine dinucleotide phosphate  (mitochondria)
   Genes: (ACP1) and (OAR1) and (CEM1) and (MCT1)

63. fatty-acyl-ACP synthase (n-C14:1ACP), mitochondrial
   Dodecanoyl-ACP (n-C12:0ACP) + 4 H+ + Malonyl-[acyl-carrier protein] + 3 Nicotinamide adenine dinucleotide phosphate - reduced + O2 => acyl carrier protein + CO2 + 3 H2O + 3 Nicotinamide adenine dinucleotide phosphate + cis-tetradec-7-enoyl-[acyl-carrier protein] (n-C14:1)  (mitochondria)
   Genes: (ACP1) and (CEM1) and (OAR1) and (MCT1)